blankName (saracardoso/Metabolic_Models): Phosphatidylinositol phosphate metabolism
Organism: Homo sapiens
8 reactions and 9 genes.

1. Phosphatidylinositol-3,4-Bisphosphate 4-Phosphatase, EC 3.1.3.66
   H2O + phosphatidylinositol-4,5-bisphosphate → 1-phosphatidyl-1D-myo-inositol-5-phosphate + Pi  (nucleus)
   Evidence: PMID 11756679, 7556092, 7567999, 9295334, 9356448 Closed in the default model.

2. Phosphatidylinositol-3,4,5-Trisphosphate 3-Phosphatase, EC 3.1.3.67
   1-phosphatidyl-1D-myo-inositol-5-phosphate + H2O → PI pool + Pi  (nucleus)
   Evidence: PMID 7556092, 9367831 Closed in the default model.

3. Phospholipase D, EC 3.1.4.4
   H2O + PI pool → H+ + inositol + phosphatidate-LD-PI pool  (cytosol)
   Genes: PLD2
   Evidence: PMID 3135804 Closed in the default model.

4. Phospholipase D, EC 3.1.4.4
   H2O + PI pool → H+ + inositol + phosphatidate-LD-PI pool  (endoplasmic reticulum)
   Genes: PLD1
   Evidence: PMID 3135804 Closed in the default model.

5. Phosphatidylinositol-3,4-Bisphosphate 4-Phosphatase, EC 3.1.3.66
   H2O + phosphatidylinositol-4,5-bisphosphate ⇌ Pi + 1-phosphatidyl-1D-myo-inositol-5-phosphate  (mitochondria)
   Genes: OXSM
   Evidence: PMID 11756679, 7556092, 7567999, 9295334, 9356448

6. 1-Phosphatidylinositol 4-Kinase, EC 2.7.1.67
   ATP + 1-phosphatidyl-1D-myo-inositol-5-phosphate → ADP + H+ + phosphatidylinositol-4,5-bisphosphate  (mitochondria)
   Genes: PI4KB or PI4KA
   Evidence: PMID 10358929, 11493657, 7961848, 9211928

7. 1-Phosphatidylinositol-4-Phosphate 5-Kinase, EC 2.7.1.68
   ATP + phosphatidylinositol-3,5-bisphosphate → ADP + H+ + phosphatidylinositol-3,4,5-trisphosphate  (endoplasmic reticulum)
   Genes: PIP4K2A or PIP4K2C or PIP4K2B
   Evidence: PMID 10231032, 10358929, 11493657, 9211928 Closed in the default model.

8. Phosphatidylinositol-3,4,5-Trisphosphate 3-Phosphatase, EC 3.1.3.67
   H2O + phosphatidylinositol-3,4,5-trisphosphate → phosphatidylinositol-3,5-bisphosphate + Pi  (endoplasmic reticulum)
   Genes: TPTE2
   Evidence: PMID 7556092 Closed in the default model.